Streptomycin biosynthesis in Listeria monocytogenes 07PF0776
Subsystem of Path2Models BMID000000142608, a genome-scale metabolic model of Listeria monocytogenes 07PF0776. It holds 3 reactions and 3 genes.
The model assigns no subsystems; reactions are grouped by the KEGG pathway of their KEGG reaction, so a group may be only a fragment of its pathway. Arrows are two-way because the pipeline did not curate directions.

reaction | equation | compartment | EC | gene rule | PMID
ATP:D-glucose 6-phosphotransferase | H(+) + beta-D-glucose 6-phosphate(2-) + ADP <=> ATP + D-glucopyranose | intracellular | 2.7.1.1, 2.7.1.2 | MUO_06915 | -
1D-myo-Inositol 3-phosphate phosphohydrolase | H2O + 1D-myo-inositol 3-phosphate(2-) <=> myo-inositol + phosphate | intracellular | 3.1.3.25 | MUO_05585 | -
alpha-D-Glucose 1-phosphate 1,6-phosphomutase | beta-D-glucose 6-phosphate(2-) <=> alpha-D-glucose 1-phosphate(2-) | intracellular | 5.4.2.2, 5.4.2.5 | MUO_12355 | -